Metabolic pathways - Sulfitobacter sp. SK012 (part 6 of 8)
KEGG pathway sulz01100
Organism: Sulfitobacter sp. SK012 (Prokaryotes > Bacteria > Alphaproteobacteria > Sulfitobacter)
Derived from the reference map by orthology, which does not show that the pathway is active here.

Further reactions:
* Glyoxylate <=> Glycolate. Glycolate + Acceptor <=> Glyoxylate + Reduced acceptor (R00476, EC 1.1.99.14). Catalysed by glycolate dehydrogenase FAD-linked subunit: C1J03_21675; glycolate dehydrogenase FAD-binding subunit: C1J03_21670; glycolate dehydrogenase iron-sulfur subunit: C1J03_21660.
* L-Serine + Glyoxylate <=> Glycine + Hydroxypyruvate. L-Serine + Pyruvate <=> Hydroxypyruvate + L-Alanine (R00585, EC 2.6.1.51). Catalysed by alanine-glyoxylate transaminase / serine-glyoxylate transaminase / serine-pyruvate transaminase: C1J03_07345.
* Glycine <=> L-2-Amino-3-oxobutanoic acid. Acetyl-CoA + Glycine <=> CoA + L-2-Amino-3-oxobutanoic acid (R00371, EC 2.3.1.29). Catalysed by glycine C-acetyltransferase: C1J03_23240.
* Glycine <=> L-Threonine. L-Threonine <=> Glycine + Acetaldehyde (R00751, EC 4.1.2.48). Catalysed by threonine aldolase: C1J03_04475.
* L-Threonine <=> L-2-Amino-3-oxobutanoic acid. L-Threonine + NAD+ <=> L-2-Amino-3-oxobutanoic acid + NADH + H+ (R01465, EC 1.1.1.103). Catalysed by threonine 3-dehydrogenase: C1J03_23235.
* alpha-Aminopropiononitrile <=> Alanine. alpha-Aminopropiononitrile + 2 H2O <=> Alanine + Ammonia (R03542, EC 3.5.5.1). Catalysed by nitrilase: C1J03_10830.
* gamma-Amino-gamma-cyanobutanoate <=> Glutamate. gamma-Amino-gamma-cyanobutanoate + 2 H2O <=> Glutamate + Ammonia (R01887, EC 3.5.5.1). Catalysed by nitrilase: C1J03_10830.
* Pyruvate <=> (S)-Lactate. (S)-Lactate + 2 Ferricytochrome c <=> Pyruvate + 2 Ferrocytochrome c + 2 H+ (R00196, EC 1.1.2.3). Catalysed by L-lactate dehydrogenase (cytochrome): lldD (C1J03_05255), C1J03_08205, C1J03_24435.
* Acetate <=> Acetyl adenylate. ATP + Acetate <=> Diphosphate + Acetyl adenylate (R00316, EC 6.2.1.1). Catalysed by acetyl-CoA synthetase: C1J03_08570, acs, C1J03_23985.
* Acetyl adenylate <=> Acetyl-CoA. Acetyl adenylate + CoA <=> AMP + Acetyl-CoA (R00236, EC 6.2.1.1). Catalysed by acetyl-CoA synthetase: C1J03_08570, acs, C1J03_23985.
* Acetaldehyde <=> Acetate. Acetaldehyde + NAD+ + H2O <=> Acetate + NADH + H+ (R00710, EC 1.2.1.3). Catalysed by aldehyde dehydrogenase (NAD+): C1J03_02090, C1J03_21010, C1J03_21545, C1J03_24855.
* alpha-D-Ribose 1-methylphosphonate 5-triphosphate <=> alpha-D-Ribose 1-methylphosphonate 5-phosphate. alpha-D-Ribose 1-methylphosphonate 5-triphosphate + H2O <=> alpha-D-Ribose 1-methylphosphonate 5-phosphate + Diphosphate (R10186, EC 3.6.1.63). Catalysed by alpha-D-ribose 1-methylphosphonate 5-triphosphate diphosphatase: C1J03_04540.
* alpha-D-Ribose 1,2-cyclic phosphate 5-phosphate <=> D-Ribose 1,5-bisphosphate. alpha-D-Ribose 1,2-cyclic phosphate 5-phosphate + H2O <=> D-Ribose 1,5-bisphosphate (R10205, EC 3.1.4.55). Catalysed by phosphoribosyl 1,2-cyclic phosphate phosphodiesterase: C1J03_11880.
* (S)-Lactate <=> Lactoyl-CoA. Lactoyl-CoA + Propanoate <=> (S)-Lactate + Propanoyl-CoA (R01449, EC 2.8.3.1). Catalysed by propionate CoA-transferase: C1J03_22860.
* Pyruvate <=> (R)-Lactate. (R)-Lactate + 2 Ferricytochrome c <=> Pyruvate + 2 Ferrocytochrome c + 2 H+ (R00197, EC 1.1.2.4). Catalysed by D-lactate dehydrogenase (cytochrome): C1J03_18540, C1J03_19235, C1J03_24390, C1J03_24930.
* Pyruvate <=> Acetyl phosphate. Pyruvate + Orthophosphate + Oxygen <=> Acetyl phosphate + Hydrogen peroxide + CO2 (R00207, EC 1.2.3.3). Catalysed by pyruvate oxidase: C1J03_11960.
* Pyruvate <=> Acetyl-CoA. Pyruvate + CoA + NAD+ <=> Acetyl-CoA + CO2 + NADH + H+ (R00209, EC 1.2.1.104). Catalysed by pyruvate dehydrogenase E1 component subunit alpha: pdhA (C1J03_13980); pyruvate dehydrogenase E1 component subunit beta: C1J03_13985; dihydrolipoyl dehydrogenase: lpdA; pyruvate dehydrogenase E2 component (dihydrolipoyllysine-residue acetyltransferase): C1J03_13990, C1J03_23995.
* Pyruvate <=> L-Cysteine. L-Cysteine + H2O <=> Hydrogen sulfide + Pyruvate + Ammonia (R00782, EC 4.4.1.13). Catalysed by cysteine-S-conjugate beta-lyase: C1J03_02750.
* L-Cystine <=> Thiocysteine. L-Cystine + H2O <=> Pyruvate + Ammonia + Thiocysteine (R02408, EC 4.4.1.13). Catalysed by cysteine-S-conjugate beta-lyase: C1J03_02750.
* L-Cysteate <=> 3-Sulfopyruvate. L-Cysteate + 2-Oxoglutarate <=> 3-Sulfopyruvate + L-Glutamate (R02433, EC 2.6.1.1). Catalysed by aspartate aminotransferase: C1J03_16375; aspartate aminotransferase: C1J03_21360.
* L-Cysteate <=> Pyruvate. L-Cysteate + H2O <=> Pyruvate + HSO3- + Ammonia (R07634, EC 4.4.1.25). Catalysed by L-cysteate sulfo-lyase: C1J03_10965, C1J03_15755.
* Pyruvate <=> D-Alanine. D-Alanine + 2-Oxoglutarate <=> Pyruvate + D-Glutamate (R01148, EC 2.6.1.21). Catalysed by D-alanine transaminase: C1J03_02245.
* D-Alanine <=> D-Alanyl-D-alanine. ATP + 2 D-Alanine <=> ADP + Orthophosphate + D-Alanyl-D-alanine (R01150, EC 6.3.2.4). Catalysed by D-alanine-D-alanine ligase: C1J03_08310.
* Pyruvate <=> D-Alanine. D-Amino acid + Pyruvate <=> 2-Oxo acid + D-Alanine (R01344, EC 2.6.1.21). Catalysed by D-alanine transaminase: C1J03_02245.
* Pyruvate <=> Mercaptopyruvate. Mercaptopyruvate + Thioredoxin <=> Hydrogen sulfide + Pyruvate + Thioredoxin disulfide (R03105, EC 2.8.1.2). Catalysed by thiosulfate/3-mercaptopyruvate sulfurtransferase: C1J03_21365.
* 3-Sulfinylpyruvate <=> 3-Sulfino-L-alanine. 3-Sulfino-L-alanine + 2-Oxoglutarate <=> 3-Sulfinylpyruvate + L-Glutamate (R02619, EC 2.6.1.1). Catalysed by aspartate aminotransferase: C1J03_16375; aspartate aminotransferase: C1J03_21360.
* L-Cysteine + [Enzyme]-cysteine <=> [Enzyme]-S-sulfanylcysteine. [Enzyme]-cysteine + L-Cysteine <=> [Enzyme]-S-sulfanylcysteine + L-Alanine (R07460, EC 2.8.1.7). Catalysed by cysteine desulfurase: C1J03_10115, C1J03_11585.
* Sulfoacetaldehyde <=> Acetyl phosphate. Sulfoacetaldehyde + Orthophosphate <=> Acetyl phosphate + Sulfite (R05651, EC 2.3.3.15). Catalysed by sulfoacetaldehyde acetyltransferase: xsc (C1J03_21155).
* Taurine <=> Sulfoacetaldehyde. Taurine + Pyruvate <=> Sulfoacetaldehyde + L-Alanine (R05652, EC 2.6.1.77). Catalysed by taurine-pyruvate aminotransferase: C1J03_02125.
* Mercaptopyruvate <=> L-Cysteine. L-Cysteine + 2-Oxoglutarate <=> Mercaptopyruvate + Glutamate (R00896, EC 2.6.1.1). Catalysed by aspartate aminotransferase: C1J03_16375; aspartate aminotransferase: C1J03_21360.
* Phosphoenolpyruvate <=> Pyruvate. Nucleoside triphosphate + Pyruvate <=> NDP + Phosphoenolpyruvate (R02320, EC 2.7.1.40). Catalysed by pyruvate kinase: pyk.
* Glyoxylate <=> Glycolate. Glycolate + NAD+ <=> Glyoxylate + NADH + H+ (R00717, EC 1.1.1.26). Catalysed by glyoxylate reductase: C1J03_18550.
* 2-Oxoglutarate <=> Succinyl-CoA. 2-Oxoglutarate + CoA + NAD+ <=> Succinyl-CoA + CO2 + NADH + H+ (R08549, EC 1.2.1.105). Catalysed by 2-oxoglutarate dehydrogenase E1 component: sucA; dihydrolipoyl dehydrogenase: lpdA; 2-oxoglutarate dehydrogenase E2 component (dihydrolipoamide succinyltransferase): C1J03_18240.
* D-Glutamate <=> D-Glutamine. D-Glutamine + H2O <=> D-Glutamate + Ammonia (R01579, EC 3.5.1.2). Catalysed by phosphoribosylformylglycinamidine synthase subunit PurQ / glutaminase: C1J03_10565.
* Long-chain acyl-[acyl-carrier protein] <=> 5'-Methylthioadenosine. Acyl-[acyl-carrier protein] + S-Adenosyl-L-methionine <=> Acyl-carrier protein + 5'-Methylthioadenosine + N-Acyl-L-homoserine lactone (R08940, EC 2.3.1.184). Catalysed by acyl homoserine lactone synthase: C1J03_18080.
* Succinate semialdehyde <=> 2,4-Dihydroxyhept-2-enedioate. Succinate semialdehyde + Pyruvate <=> 2,4-Dihydroxyhept-2-enedioate (R01647, EC 4.1.2.52). Catalysed by 4-hydroxy-2-oxoheptanedioate aldolase: C1J03_01770, C1J03_06245, C1J03_16915.
* 2-Methylpropanoyl-CoA <=> 2-Methylprop-2-enoyl-CoA. 2-Methylpropanoyl-CoA + Acceptor <=> 2-Methylprop-2-enoyl-CoA + Reduced acceptor (R02661, EC 1.3.8.7). Catalysed by acyl-CoA dehydrogenase: C1J03_06260, C1J03_14400, C1J03_22120.
* 2-Methylprop-2-enoyl-CoA <=> (S)-3-Hydroxyisobutyryl-CoA. 2-Methylprop-2-enoyl-CoA + H2O <=> (S)-3-Hydroxyisobutyryl-CoA (R04224, EC 4.2.1.17). Catalysed by 3-hydroxyacyl-CoA dehydrogenase / enoyl-CoA hydratase / 3-hydroxybutyryl-CoA epimerase: C1J03_04790.
* (S)-3-Hydroxyisobutyrate <=> (S)-Methylmalonate semialdehyde. (S)-3-Hydroxyisobutyrate + NAD+ <=> (S)-Methylmalonate semialdehyde + NADH + H+ (R05066, EC 1.1.1.31). Catalysed by 3-hydroxyisobutyrate dehydrogenase: C1J03_07820, C1J03_12555, mmsB (C1J03_13870).
* (S)-Methylmalonate semialdehyde <=> Propanoyl-CoA. (S)-Methylmalonate semialdehyde + CoA + NAD+ <=> Propanoyl-CoA + CO2 + NADH + H+ (R00935, EC 1.2.1.27). Catalysed by malonate-semialdehyde dehydrogenase (acetylating) / methylmalonate-semialdehyde dehydrogenase: mmsA.
* (S)-Methylmalonate semialdehyde <=> Methylmalonate. (S)-Methylmalonate semialdehyde + NAD+ + H2O <=> Methylmalonate + NADH + H+ (R03869, EC 1.2.1.3). Catalysed by aldehyde dehydrogenase (NAD+): C1J03_02090, C1J03_21010, C1J03_21545, C1J03_24855.
* (S)-Methylmalonate semialdehyde <=> L-3-Aminoisobutanoate. L-3-Aminoisobutanoate + 2-Oxoglutarate <=> (S)-Methylmalonate semialdehyde + L-Glutamate (R04188, EC 2.6.1.22). Catalysed by 4-aminobutyrate aminotransferase / (S)-3-amino-2-methylpropionate transaminase / 5-aminovalerate transaminase: gabT.
* 2-Methylpropanoyl-CoA <=> [Dihydrolipoyllysine-residue (2-methylpropanoyl)transferase] S-(2-methylpropanoyl)dihydrolipoyllysine. 2-Methylpropanoyl-CoA + Enzyme N6-(dihydrolipoyl)lysine <=> CoA + [Dihydrolipoyllysine-residue (2-methylpropanoyl)transferase] S-(2-methylpropanoyl)dihydrolipoyllysine (R02662, EC 2.3.1.168). Catalysed by 2-oxoisovalerate dehydrogenase E2 component (dihydrolipoyl transacylase): C1J03_24345.
* Phenylpyruvate <=> 2-Hydroxyphenylacetate. Phenylpyruvate + Oxygen <=> 2-Hydroxyphenylacetate + CO2 (R01372, EC 1.13.11.27). Catalysed by 4-hydroxyphenylpyruvate dioxygenase: hppD.
* D-Phenylalanine <=> Phenylpyruvate. D-Phenylalanine + 2-Oxoglutarate <=> Phenylpyruvate + D-Glutamate (R01582, EC 2.6.1.21). Catalysed by D-alanine transaminase: C1J03_02245.
* 2-Phenylacetamide <=> Phenylacetic acid. 2-Phenylacetamide + H2O <=> Phenylacetic acid + Ammonia (R02540, EC 3.5.1.4). Catalysed by amidase: C1J03_10845, C1J03_13555, C1J03_19215.
* Benzene-1,2,4-triol <=> 2-Maleylacetate. Benzene-1,2,4-triol + Oxygen <=> 2-Maleylacetate (R03891, EC 1.13.11.37). Catalysed by hydroxyquinol 1,2-dioxygenase: C1J03_01280, C1J03_12295.
* Benzene-1,2,4-triol <=> 3-Hydroxy-cis,cis-muconate. Benzene-1,2,4-triol + Oxygen <=> 3-Hydroxy-cis,cis-muconate (R04061, EC 1.13.11.37). Catalysed by hydroxyquinol 1,2-dioxygenase: C1J03_01280, C1J03_12295.
* 3-Fumarylpyruvate <=> Fumarate + Pyruvate. 3-Fumarylpyruvate + H2O <=> Fumarate + Pyruvate (R01085, EC 3.7.1.20). Catalysed by fumarylpyruvate hydrolase: C1J03_21565.
* L-Phenylalanine <=> 2-Phenylacetamide. L-Phenylalanine + Oxygen <=> 2-Phenylacetamide + CO2 (R00698, EC 1.11.1.21). Catalysed by catalase-peroxidase: katG (C1J03_12675).
* L-Phenylalanine <=> Phenethylamine. L-Phenylalanine <=> Phenethylamine + CO2 (R00699, EC 4.1.1.28). Catalysed by aromatic-L-amino-acid/L-tryptophan decarboxylase: C1J03_11470.
* Mandelonitrile <=> Prunasin. Prunasin + H2O <=> Mandelonitrile + D-Glucose (R02558, EC 3.2.1.21). Catalysed by beta-glucosidase: C1J03_01130.
* Prunasin <=> Amygdalin. Prunasin + D-Glucose <=> Amygdalin + H2O (R02985, EC 3.2.1.21). Catalysed by beta-glucosidase: C1J03_01130.
* Quercetin <=> Isoquercitrin. Isoquercitrin + H2O <=> Quercetin + beta-D-Glucose (R13065, EC 3.2.1.21). Catalysed by beta-glucosidase: C1J03_01130.
* Ferulate <=> Feruloyl-CoA. Ferulate + CoA + ATP <=> Feruloyl-CoA + Products of ATP breakdown (R05744, EC 6.2.1.34). Catalysed by trans-feruloyl-CoA synthase: C1J03_19945.
* 4-Coumaryl alcohol <=> p-Hydroxyphenyl lignin (R04007, EC 1.11.1.21). Catalysed by catalase-peroxidase: katG.
* Coniferyl alcohol <=> Guaiacyl lignin (R02596, EC 1.11.1.21). Catalysed by catalase-peroxidase: katG.
* Sinapyl alcohol <=> Syringyl lignin (R03919, EC 1.11.1.21). Catalysed by catalase-peroxidase: katG.
* Itaconate <=> Itaconyl-CoA. ATP + Itaconate + CoA <=> ADP + Orthophosphate + Itaconyl-CoA (R02404, EC 6.2.1.5). Catalysed by succinyl-CoA synthetase alpha subunit: C1J03_18230; succinyl-CoA synthetase beta subunit: C1J03_18215.
* 2-Deoxy-5-keto-D-gluconic acid 6-phosphate <=> 2-Deoxy-5-keto-D-gluconic acid. 2-Deoxy-5-keto-D-gluconic acid + ATP <=> 2-Deoxy-5-keto-D-gluconic acid 6-phosphate + ADP (R05661, EC 2.7.1.92). Catalysed by 5-dehydro-2-deoxygluconokinase: iolC (C1J03_15610).
* GTP <=> GMP. GTP + H2O <=> GMP + Diphosphate (R00426, EC 3.6.1.9). Catalysed by nucleoside triphosphate diphosphatase: C1J03_09500.
* GTP <=> Guanosine 3'-diphosphate 5'-triphosphate. ATP + GTP <=> AMP + Guanosine 3'-diphosphate 5'-triphosphate (R00429, EC 2.7.6.5). Catalysed by GTP diphosphokinase / guanosine-3',5'-bis(diphosphate) 3'-diphosphatase: C1J03_02820.
* Guanosine 3'-diphosphate 5'-triphosphate <=> Guanosine 3',5'-bis(diphosphate). Guanosine 3'-diphosphate 5'-triphosphate + H2O <=> Guanosine 3',5'-bis(diphosphate) + Orthophosphate (R03409, EC 3.6.1.11, 3.6.1.40). Catalysed by exopolyphosphatase / guanosine-5'-triphosphate,3'-diphosphate pyrophosphatase: C1J03_12170, C1J03_16485.
* Guanosine 3',5'-bis(diphosphate) <=> GDP. Guanosine 3',5'-bis(diphosphate) + H2O <=> GDP + Diphosphate (R00336, EC 3.1.7.2). Catalysed by GTP diphosphokinase / guanosine-3',5'-bis(diphosphate) 3'-diphosphatase: C1J03_02820.
* GDP <=> GTP. GTP + Pyruvate <=> GDP + Phosphoenolpyruvate (R00430, EC 2.7.1.40). Catalysed by pyruvate kinase: pyk.
* GTP <=> 3',5'-Cyclic GMP. GTP <=> 3',5'-Cyclic GMP + Diphosphate (R00434, EC 4.6.1.1). Catalysed by adenylate cyclase: C1J03_00060, C1J03_03955, C1J03_05950, C1J03_07850, C1J03_09950, C1J03_09995, C1J03_14710, C1J03_16945, C1J03_20805.
* Guanine <=> GMP. GMP + Diphosphate <=> Guanine + 5-Phospho-alpha-D-ribose 1-diphosphate (R01229, EC 2.4.2.22, 2.4.2.8). Catalysed by hypoxanthine phosphoribosyltransferase: hpt (C1J03_12650); xanthine phosphoribosyltransferase: C1J03_09120.
* Xanthine <=> Xanthosine 5'-phosphate. Xanthosine 5'-phosphate + Diphosphate <=> Xanthine + 5-Phospho-alpha-D-ribose 1-diphosphate (R02142, EC 2.4.2.22, 2.4.2.8). Catalysed by hypoxanthine phosphoribosyltransferase: hpt; xanthine phosphoribosyltransferase: C1J03_09120.
* Xanthosine 5'-phosphate <=> Xanthosine. Xanthosine 5'-phosphate + H2O <=> Xanthosine + Orthophosphate (R02719, EC 3.1.3.5). Catalysed by 5'/3'-nucleotidase: C1J03_08855; 5'-nucleotidase / UDP-sugar diphosphatase: C1J03_04870.
* Xanthosine <=> Xanthine. Xanthosine + Orthophosphate <=> Xanthine + alpha-D-Ribose 1-phosphate (R02297, EC 2.4.2.1). Catalysed by purine-nucleoside phosphorylase: deoD.
* dGTP <=> dGMP. dGTP + H2O <=> dGMP + Diphosphate (R01855, EC 3.6.1.-). Catalysed by XTP/dITP diphosphohydrolase: rdgB (C1J03_00430).
* dGTP <=> Deoxyguanosine. dGTP + H2O <=> Deoxyguanosine + Triphosphate (R01856, EC 3.1.5.1). Catalysed by dGTPase: C1J03_09320.
* Deoxyguanosine <=> dGMP. dGMP + H2O <=> Deoxyguanosine + Orthophosphate (R01968, EC 3.1.3.5, 3.1.3.89). Catalysed by 5'/3'-nucleotidase: C1J03_08855; 5'-nucleotidase: C1J03_00200; 5'-nucleotidase / UDP-sugar diphosphatase: C1J03_04870.
* Deoxyguanosine <=> Guanine. Deoxyguanosine + Orthophosphate <=> Guanine + 2-Deoxy-D-ribose 1-phosphate (R01969, EC 2.4.2.1). Catalysed by purine-nucleoside phosphorylase: deoD.
* Folinic acid <=> 5,10-Methenyltetrahydrofolate. ATP + Folinic acid + H+ <=> ADP + Orthophosphate + 5,10-Methenyltetrahydrofolate (R02301, EC 6.3.3.2). Catalysed by 5-formyltetrahydrofolate cyclo-ligase: C1J03_16650.
* Tetrahydrofolate <=> 10-Formyltetrahydrofolate. L-Methionyl-tRNA + 10-Formyltetrahydrofolate <=> Tetrahydrofolate + N-Formylmethionyl-tRNA (R03940, EC 2.1.2.9). Catalysed by methionyl-tRNA formyltransferase: C1J03_02770.
* Tetrahydrofolate <=> 5,10-Methenyltetrahydrofolate. 5'-Phosphoribosylglycinamide + 5,10-Methenyltetrahydrofolate + H2O <=> 5'-Phosphoribosyl-N-formylglycinamide + Tetrahydrofolate (R04326, EC 2.1.2.2). Catalysed by phosphoribosylglycinamide formyltransferase 1: C1J03_10495.
* L-Methionine <=> Methanethiol. O-Acetyl-L-homoserine + Methanethiol <=> L-Methionine + Acetate (R00651, EC 2.5.1.49). Catalysed by O-acetylhomoserine (thiol)-lyase: C1J03_08090.
* Methanethiol <=> Hydrogen sulfide. Methanethiol + Oxygen + H2O <=> Hydrogen sulfide + Formaldehyde + Hydrogen peroxide (R01851, EC 1.8.3.4). Catalysed by methanethiol oxidase: C1J03_17710.
* Thiosulfate <=> Sulfite. Thiosulfate + Cyanide ion <=> Sulfite + Thiocyanate (R01931, EC 2.8.1.1). Catalysed by thiosulfate/3-mercaptopyruvate sulfurtransferase: C1J03_21365.
* AMP <=> Adenine. AMP + H2O <=> Adenine + D-Ribose 5-phosphate (R00182, EC 3.2.2.4). Catalysed by AMP nucleosidase: C1J03_22145.
* Adenosine <=> Adenine. Adenosine + Orthophosphate <=> Adenine + alpha-D-Ribose 1-phosphate (R01561, EC 2.4.2.1). Catalysed by purine-nucleoside phosphorylase: deoD; purine-nucleoside/S-methyl-5'-thioadenosine phosphorylase / adenosine deaminase: C1J03_04595.
* AMP <=> Adenine. AMP + Diphosphate <=> Adenine + 5-Phospho-alpha-D-ribose 1-diphosphate (R00190, EC 2.4.2.7). Catalysed by adenine phosphoribosyltransferase: C1J03_06630.
* ATP <=> AMP. ATP + H2O <=> AMP + Diphosphate (R00087, EC 3.6.1.9). Catalysed by nucleoside triphosphate diphosphatase: C1J03_09500.
* ATP <=> 3',5'-Cyclic AMP. ATP <=> 3',5'-Cyclic AMP + Diphosphate (R00089, EC 4.6.1.1). Catalysed by adenylate cyclase: C1J03_00060, C1J03_03955, C1J03_05950, C1J03_07850, C1J03_09950, C1J03_09995, C1J03_14710, C1J03_16945, C1J03_20805.
* dATP <=> dADP. dATP + Pyruvate <=> dADP + Phosphoenolpyruvate (R01138, EC 2.7.1.40). Catalysed by pyruvate kinase: pyk.
* dADP <=> dAMP. ATP + dAMP <=> ADP + dADP (R01547, EC 2.7.4.3). Catalysed by adenylate kinase: C1J03_03375.
* dAMP <=> Deoxyadenosine. dAMP + H2O <=> Deoxyadenosine + Orthophosphate (R02088, EC 3.1.3.5, 3.1.3.89). Catalysed by 5'/3'-nucleotidase: C1J03_08855; 5'-nucleotidase: C1J03_00200; 5'-nucleotidase / UDP-sugar diphosphatase: C1J03_04870.
* Deoxyadenosine <=> Adenine. Deoxyadenosine + Orthophosphate <=> Adenine + 2-Deoxy-D-ribose 1-phosphate (R02557, EC 2.4.2.1). Catalysed by purine-nucleoside phosphorylase: deoD.
* Sulfite <=> Sulfate. Sulfite + Quinone + H2O <=> Sulfate + Hydroquinone (R11487, EC 1.8.5.6). Catalysed by sulfite dehydrogenase (quinone) subunit SoeA: C1J03_21165; sulfite dehydrogenase (quinone) subunit SoeB: C1J03_21170; sulfite dehydrogenase (quinone) subunit SoeC: C1J03_21175.
* Methanethiol <=> Dimethyl sulfide. S-Adenosyl-L-methionine + Methanethiol <=> S-Adenosyl-L-homocysteine + Dimethyl sulfide (R11546, EC 2.1.1.334). Catalysed by methanethiol S-methyltransferase: C1J03_01110.
* L-Methionine <=> L-Methionine S-oxide. L-Methionine + Thioredoxin disulfide + H2O <=> L-Methionine S-oxide + Thioredoxin (R02025, EC 1.8.4.14). Catalysed by L-methionine (R)-S-oxide reductase: C1J03_02050.
* Cob(I)yrinate a,c diamide <=> Adenosyl cobyrinate a,c diamide. Cob(I)yrinate a,c diamide + ATP <=> Adenosyl cobyrinate a,c diamide + Triphosphate (R05220, EC 2.5.1.17). Catalysed by cob(I)alamin adenosyltransferase: C1J03_02960; cob(I)alamin adenosyltransferase: cobO.
* 1-(5'-Phosphoribosyl)-5-amino-4-imidazolecarboxamide <=> 5-Amino-4-imidazolecarboxyamide. 1-(5'-Phosphoribosyl)-5-amino-4-imidazolecarboxamide + Diphosphate <=> 5-Amino-4-imidazolecarboxyamide + 5-Phospho-alpha-D-ribose 1-diphosphate (R04378, EC 2.4.2.7). Catalysed by adenine phosphoribosyltransferase: C1J03_06630.
* Hypoxanthine <=> Adenine. Adenine + H2O <=> Hypoxanthine + Ammonia (R01244, EC 3.5.4.2). Catalysed by adenine deaminase: ade (C1J03_22140).
* Hypoxanthine <=> Deoxyinosine. Deoxyinosine + Orthophosphate <=> Hypoxanthine + 2-Deoxy-D-ribose 1-phosphate (R02748, EC 2.4.2.1). Catalysed by purine-nucleoside phosphorylase: deoD.
* IMP <=> Hypoxanthine. IMP + Diphosphate <=> Hypoxanthine + 5-Phospho-alpha-D-ribose 1-diphosphate (R01132, EC 2.4.2.8). Catalysed by hypoxanthine phosphoribosyltransferase: hpt.
* Dimethylallyl diphosphate <=> tRNA containing 6-isopentenyladenosine. Dimethylallyl diphosphate + tRNA adenine <=> Diphosphate + tRNA containing 6-isopentenyladenosine (R01122, EC 2.5.1.75). Catalysed by tRNA dimethylallyltransferase: C1J03_12905.
* 3-Methyl-2-oxobutanoic acid <=> [Dihydrolipoyllysine-residue (2-methylpropanoyl)transferase] S-(2-methylpropanoyl)dihydrolipoyllysine. 3-Methyl-2-oxobutanoic acid + Enzyme N6-(lipoyl)lysine <=> [Dihydrolipoyllysine-residue (2-methylpropanoyl)transferase] S-(2-methylpropanoyl)dihydrolipoyllysine + CO2 (R01701, EC 1.2.4.4). Catalysed by 2-oxoisovalerate dehydrogenase E1 component subunit alpha: C1J03_24335; 2-oxoisovalerate dehydrogenase E1 component subunit beta: C1J03_24340; 2-oxoisovalerate dehydrogenase E1 component: C1J03_13040, pdhA.
* 2-Oxobutanoate <=> 2-(alpha-Hydroxypropyl)thiamine diphosphate. 2-Oxobutanoate + Thiamin diphosphate <=> 2-(alpha-Hydroxypropyl)thiamine diphosphate + CO2 (R10996, EC 1.2.4.4). Catalysed by 2-oxoisovalerate dehydrogenase E1 component subunit alpha: C1J03_24335; 2-oxoisovalerate dehydrogenase E1 component subunit beta: C1J03_24340; 2-oxoisovalerate dehydrogenase E1 component: C1J03_13040, pdhA.
* 2-(alpha-Hydroxypropyl)thiamine diphosphate <=> Enzyme N6-(S-propyldihydrolipoyl)lysine. 2-(alpha-Hydroxypropyl)thiamine diphosphate + Enzyme N6-(lipoyl)lysine <=> Enzyme N6-(S-propyldihydrolipoyl)lysine + Thiamin diphosphate (R10997, EC 1.2.4.4). Catalysed by 2-oxoisovalerate dehydrogenase E1 component subunit alpha: C1J03_24335; 2-oxoisovalerate dehydrogenase E1 component subunit beta: C1J03_24340; 2-oxoisovalerate dehydrogenase E1 component: C1J03_13040, pdhA.
* (S)-3-Methyl-2-oxopentanoic acid <=> [Dihydrolipoyllysine-residue (2-methylpropanoyl)transferase] S-(2-methylbutanoyl)dihydrolipoyllysine. (S)-3-Methyl-2-oxopentanoic acid + Enzyme N6-(lipoyl)lysine <=> [Dihydrolipoyllysine-residue (2-methylpropanoyl)transferase] S-(2-methylbutanoyl)dihydrolipoyllysine + CO2 (R04225, EC 1.2.4.4). Catalysed by 2-oxoisovalerate dehydrogenase E1 component subunit alpha: C1J03_24335; 2-oxoisovalerate dehydrogenase E1 component subunit beta: C1J03_24340; 2-oxoisovalerate dehydrogenase E1 component: C1J03_13040, pdhA.
* (S)-2-Methylbutanoyl-CoA <=> [Dihydrolipoyllysine-residue (2-methylpropanoyl)transferase] S-(2-methylbutanoyl)dihydrolipoyllysine. (S)-2-Methylbutanoyl-CoA + Enzyme N6-(dihydrolipoyl)lysine <=> CoA + [Dihydrolipoyllysine-residue (2-methylpropanoyl)transferase] S-(2-methylbutanoyl)dihydrolipoyllysine (R03174, EC 2.3.1.168). Catalysed by 2-oxoisovalerate dehydrogenase E2 component (dihydrolipoyl transacylase): C1J03_24345.
* alpha-D-Glucose <=> D-Fructose (R00878, EC 5.3.1.5). Catalysed by xylose isomerase: xylA (C1J03_03975).
* D-Fructose <=> D-Fructose 6-phosphate. ATP + D-Fructose <=> ADP + D-Fructose 6-phosphate (R00760, EC 2.7.1.4). Catalysed by fructokinase: C1J03_00830.
* D-Fructose 1-phosphate <=> Glycerone phosphate. D-Fructose 1-phosphate <=> Glycerone phosphate + D-Glyceraldehyde (R02568, EC 4.1.2.13). Catalysed by fructose-bisphosphate aldolase, class I: C1J03_10615; fructose-bisphosphate aldolase, class II: C1J03_15600.
* D-Mannose <=> D-Mannose 6-phosphate. Protein N(pi)-phospho-L-histidine + D-Mannose <=> Protein histidine + D-Mannose 6-phosphate (R02630, EC 2.7.1.191). Catalysed by mannose PTS system EIIA component: C1J03_02925.
* alpha-D-Glucose <=> beta-D-Glucose (R01602, EC 5.1.3.3). Catalysed by aldose 1-epimerase: C1J03_20115.
* beta-D-Glucose <=> beta-D-Glucose 6-phosphate. ATP + beta-D-Glucose <=> ADP + beta-D-Glucose 6-phosphate (R01600, EC 2.7.1.2). Catalysed by glucokinase: C1J03_19495, C1J03_24760.
* CTP <=> CMP. CTP + H2O <=> CMP + Diphosphate (R00515, EC 3.6.1.9, 3.6.1.-). Catalysed by nucleoside triphosphate diphosphatase: C1J03_09500; nucleoside triphosphate pyrophosphatase: maf (C1J03_00380), maf (C1J03_17850).
* CMP <=> Cytidine. CMP + H2O <=> Cytidine + Orthophosphate (R00511, EC 3.1.3.5). Catalysed by 5'/3'-nucleotidase: C1J03_08855; 5'-nucleotidase / UDP-sugar diphosphatase: C1J03_04870.
* Cytidine <=> Uridine. Cytidine + H2O <=> Uridine + Ammonia (R01878, EC 3.5.4.5). Catalysed by cytidine deaminase: C1J03_04735.
* Uracil <=> Cytosine. Cytosine + H2O <=> Uracil + Ammonia (R00974, EC 3.5.4.1). Catalysed by cytosine/creatinine deaminase: C1J03_17305.
* Uracil <=> Pseudouridine 5'-phosphate. Uracil + D-Ribose 5-phosphate <=> Pseudouridine 5'-phosphate + H2O (R01055, EC 4.2.1.70). Catalysed by pseudouridylate synthase: C1J03_12455.
* CDP <=> CMP. ATP + CMP <=> ADP + CDP (R00512, EC 2.7.4.25). Catalysed by CMP/dCMP kinase: C1J03_05160.
* dCTP <=> dUTP. dCTP + H2O <=> dUTP + Ammonia (R02325, EC 3.5.4.13). Catalysed by dCTP deaminase: C1J03_09360.
* dUDP <=> dUMP. ATP + dUMP <=> ADP + dUDP (R02098, EC 2.7.4.9). Catalysed by dTMP kinase: tmk.
* (S)-5-Amino-3-oxohexanoic acid <=> L-3-Aminobutyryl-CoA. (S)-5-Amino-3-oxohexanoic acid + Acetyl-CoA <=> L-3-Aminobutyryl-CoA + Acetoacetate (R10564, EC 2.3.1.247). Catalysed by 3-keto-5-aminohexanoate cleavage enzyme: C1J03_21895.
* D-Lysine <=> 6-Amino-2-oxohexanoate. D-Lysine + 2-Oxo acid <=> 6-Amino-2-oxohexanoate + D-Amino acid (R02851, EC 2.6.1.21). Catalysed by D-alanine transaminase: C1J03_02245.
* L-Serine <=> Dehydroalanine. L-Serine <=> Dehydroalanine + H2O (R00590, EC 4.3.1.17). Catalysed by L-serine dehydratase: C1J03_16105.
* L-Serine <=> 5,10-Methylenetetrahydromethanopterin. L-Serine + 5,6,7,8-Tetrahydromethanopterin <=> 5,10-Methylenetetrahydromethanopterin + Glycine + H2O (R09099, EC 2.1.2.1). Catalysed by glycine hydroxymethyltransferase: glyA.
* N-Acetyl-D-glucosamine <=> N-Acetyl-alpha-D-glucosamine 1-phosphate. N-Acetyl-D-glucosamine + ATP <=> N-Acetyl-alpha-D-glucosamine 1-phosphate + ADP (R08968, EC 2.7.1.162, 2.7.1.-). Catalysed by N-acetylmuramate 1-kinase: C1J03_00295.
* Chitobiose <=> N-Acetyl-D-glucosamine. Chitobiose + H2O <=> 2 N-Acetyl-D-glucosamine (R00022, EC 3.2.1.52). Catalysed by beta-N-acetylhexosaminidase: C1J03_09340.
* Uroporphyrinogen I <=> Coproporphyrinogen I. Uroporphyrinogen I <=> Coproporphyrinogen I + 4 CO2 (R04972, EC 4.1.1.37). Catalysed by uroporphyrinogen decarboxylase: C1J03_01125.
* Heme <=> Heme O. Heme + H2O + trans,trans-Farnesyl diphosphate <=> Heme O + Diphosphate (R07411, EC 2.5.1.141). Catalysed by heme o synthase: C1J03_06580.
* Heme O <=> Heme A. Heme O + H2O + 2 Acceptor <=> Heme A + 2 Reduced acceptor (R07412, EC 1.17.99.9). Catalysed by heme a synthase: C1J03_12425.
* Hydroxyproline <=> L-1-Pyrroline-3-hydroxy-5-carboxylate. Hydroxyproline + NAD+ <=> L-1-Pyrroline-3-hydroxy-5-carboxylate + NADH + H+ (R03291, EC 1.5.1.2). Catalysed by pyrroline-5-carboxylate reductase: C1J03_04620, C1J03_11830.
* Hydroxyproline <=> L-1-Pyrroline-3-hydroxy-5-carboxylate. Hydroxyproline + NADP+ <=> L-1-Pyrroline-3-hydroxy-5-carboxylate + NADPH + H+ (R03293, EC 1.5.1.2). Catalysed by pyrroline-5-carboxylate reductase: C1J03_04620, C1J03_11830.
* alpha-D-Ribose 1-phosphate <=> D-Ribose 5-phosphate (R01057, EC 5.4.2.2, 5.4.2.7). Catalysed by phosphoglucomutase: C1J03_22315; phosphopentomutase: C1J03_04745; phosphomannomutase / phosphoglucomutase: C1J03_17940.
* UMP <=> UTP. UTP + H2O <=> UMP + Diphosphate (R00662, EC 3.6.1.9, 3.6.1.-). Catalysed by nucleoside triphosphate diphosphatase: C1J03_09500; nucleoside triphosphate pyrophosphatase: maf.
* UMP <=> Uridine. UMP + H2O <=> Uridine + Orthophosphate (R00963, EC 3.1.3.5). Catalysed by 5'/3'-nucleotidase: C1J03_08855; 5'-nucleotidase / UDP-sugar diphosphatase: C1J03_04870.
* UMP <=> Uracil. UMP + Diphosphate <=> Uracil + 5-Phospho-alpha-D-ribose 1-diphosphate (R00966, EC 2.4.2.9). Catalysed by uracil phosphoribosyltransferase: C1J03_04750.
* Thiamin diphosphate <=> Thiamin monophosphate. Thiamin diphosphate + H2O <=> Thiamin monophosphate + Orthophosphate (R00615, EC 3.6.1.-). Catalysed by ribosome biogenesis GTPase / thiamine phosphate phosphatase: rsgA.
* Thiamin diphosphate <=> Thiamin triphosphate. Thiamin diphosphate + ADP <=> Thiamin triphosphate + AMP (R11319, EC 2.7.4.3). Catalysed by adenylate kinase: C1J03_03375.
* Inositol 1-phosphate <=> myo-Inositol. Inositol 1-phosphate + H2O <=> myo-Inositol + Orthophosphate (R01185, EC 3.1.3.25). Catalysed by myo-inositol-1(or 4)-monophosphatase: C1J03_01845, C1J03_06000, C1J03_07405, C1J03_19560.
* myo-Inositol <=> 2,4,6/3,5-Pentahydroxycyclohexanone. myo-Inositol + NAD+ <=> 2,4,6/3,5-Pentahydroxycyclohexanone + NADH + H+ (R01183, EC 1.1.1.18). Catalysed by myo-inositol 2-dehydrogenase / D-chiro-inositol 1-dehydrogenase: C1J03_06200, iolG (C1J03_15595).
* 2,4,6/3,5-Pentahydroxycyclohexanone <=> 3D-3,5/4-Trihydroxycyclohexane-1,2-dione. 2,4,6/3,5-Pentahydroxycyclohexanone <=> 3D-3,5/4-Trihydroxycyclohexane-1,2-dione + H2O (R02782, EC 4.2.1.44). Catalysed by inosose dehydratase: C1J03_15625.
* 3D-3,5/4-Trihydroxycyclohexane-1,2-dione <=> 5-Deoxy-D-glucuronate. 3D-3,5/4-Trihydroxycyclohexane-1,2-dione + H2O <=> 5-Deoxy-D-glucuronate (R08603, EC 3.7.1.22). Catalysed by 3D-(3,5/4)-trihydroxycyclohexane-1,2-dione acylhydrolase (decyclizing): iolD (C1J03_15615).
* 5-Deoxy-D-glucuronate <=> 2-Deoxy-5-keto-D-gluconic acid (R08503, EC 5.3.1.30). Catalysed by 5-deoxy-glucuronate isomerase: C1J03_15605, iolB (C1J03_15660).
* 4-Hydroxybenzoate <=> 3,4-Dihydroxybenzoate. 4-Hydroxybenzoate + Oxygen + NADPH + H+ <=> 3,4-Dihydroxybenzoate + NADP+ + H2O (R01298, EC 1.14.13.2). Catalysed by p-hydroxybenzoate 3-monooxygenase: pobA (C1J03_21920).
* 2-Polyprenyl-6-methoxyphenol <=> 2-Polyprenyl-6-methoxy-1,4-benzoquinone. 2-Polyprenyl-6-methoxyphenol + Oxygen <=> 2-Polyprenyl-6-methoxy-1,4-benzoquinone + H2O (R08773, EC 1.14.13.-). Catalysed by 2-octaprenyl-6-methoxyphenol hydroxylase: C1J03_01960, C1J03_15895.
* 2-Polyprenyl-6-methoxy-1,4-benzoquinone <=> 2-Polyprenyl-3-methyl-6-methoxy-1,4-benzoquinone. 2-Polyprenyl-6-methoxy-1,4-benzoquinone + S-Adenosyl-L-methionine <=> 2-Polyprenyl-3-methyl-6-methoxy-1,4-benzoquinone + S-Adenosyl-L-homocysteine (R08774). Catalysed by demethylmenaquinone methyltransferase / 2-methoxy-6-polyprenyl-1,4-benzoquinol methylase: C1J03_23260.
* Links Ubiquinol and Ubiquinone. 2 Ubiquinol + Oxygen + 4 H+ <=> 2 Ubiquinone + 2 H2O + 4 H+ (R11325, EC 7.1.1.7). Catalysed by cytochrome bd ubiquinol oxidase subunit I: C1J03_04000; cytochrome bd ubiquinol oxidase subunit II: cydB (C1J03_04005).
* meso-2,6-Diaminoheptanedioate <=> UDP-N-acetylmuramoyl-L-alanyl-gamma-D-glutamyl-meso-2,6-diaminopimelate. ATP + UDP-N-acetylmuramoyl-L-alanyl-D-glutamate + meso-2,6-Diaminoheptanedioate <=> ADP + Orthophosphate + UDP-N-acetylmuramoyl-L-alanyl-gamma-D-glutamyl-meso-2,6-diaminopimelate (R02788, EC 6.3.2.13). Catalysed by UDP-N-acetylmuramoyl-L-alanyl-D-glutamate--2,6-diaminopimelate ligase: C1J03_08250.
* UDP-N-acetylmuramoyl-L-alanyl-gamma-D-glutamyl-meso-2,6-diaminopimelate <=> UDP-N-acetylmuramoyl-L-alanyl-D-glutamyl-6-carboxy-L-lysyl-D-alanyl-D-alanine. ATP + UDP-N-acetylmuramoyl-L-alanyl-gamma-D-glutamyl-meso-2,6-diaminopimelate + D-Alanyl-D-alanine <=> ADP + Orthophosphate + UDP-N-acetylmuramoyl-L-alanyl-D-glutamyl-6-carboxy-L-lysyl-D-alanyl-D-alanine (R04617, EC 6.3.2.10). Catalysed by UDP-N-acetylmuramoyl-tripeptide--D-alanyl-D-alanine ligase: C1J03_08255.
* UDP-N-acetylmuramoyl-L-alanyl-D-glutamyl-6-carboxy-L-lysyl-D-alanyl-D-alanine <=> Undecaprenyl-diphospho-N-acetylmuramoyl-L-alanyl-D-glutamyl-meso-2,6-diaminopimeloyl-D-alanyl-D-alanine. UDP-N-acetylmuramoyl-L-alanyl-D-glutamyl-6-carboxy-L-lysyl-D-alanyl-D-alanine + di-trans,poly-cis-Undecaprenyl phosphate <=> UMP + Undecaprenyl-diphospho-N-acetylmuramoyl-L-alanyl-D-glutamyl-meso-2,6-diaminopimeloyl-D-alanyl-D-alanine (R05630, EC 2.7.8.13). Catalysed by phospho-N-acetylmuramoyl-pentapeptide-transferase: C1J03_08260.
